Glutamate metabolism in an organism or community that the file does not name
Subsystem of iGC535_Benzene (cristalzucsd/Nitrosomonaseuropaea), a genome-scale metabolic model of an organism or community that the file does not name. It holds 3 reactions and 3 genes.
The model file names no subsystems; reactions are grouped by the subsystem or pathway that their identifiers have in BiGG, VMH, KEGG or MetaCyc, so a group may be only a fragment of its pathway.

reaction | equation | compartment | EC | gene rule | PMID
GLNS: Glutamine synthetase | ATP + L-Glutamate + Ammonium => ADP + L-Glutamine + H+ + Phosphate | cytosol | 6.3.1.2 | ALW85_RS02665 | -
GLUSy: Glutamate synthase (NADPH) | 2-Oxoglutarate + L-Glutamine + H+ + NADPH => 2 L-Glutamate + NADP+ | cytosol | 1.4.1.13 | ALW85_RS04490 | -
GLUDy: Glutamate dehydrogenase (NADP) | L-Glutamate + H2O + NADP+ <=> 2-Oxoglutarate + H+ + NADPH + Ammonium | cytosol | 1.4.1.13, 1.4.1.3, 1.4.1.4 | ALW85_RS04490 or ALW85_RS08435 | -